Shewanella_baltica_S32_bc27_testmultiplegenomes (TheMEMOLab/SalmonMicrobialGenomeAtlas_SMGA): Galactose metabolism
Organism: Shewanella baltica
3 reactions and 5 genes.

- ATP + D-Galactose => ADP + D-galactopyranose 1-phosphate + H+ in the cytosol. Galactokinase, encoded by Shewanella_baltica_S32_bc27__testmultiplegenomes.RAST.CDS.3827.
- D-Glucose 1-phosphate + H+ + UTP <=> Diphosphate + UDPglucose in the cytosol. UTP-Glucose-1-Phosphate Uridylyltransferase, encoded by Shewanella_baltica_S32_bc27__testmultiplegenomes.RAST.CDS.1505.
- UDPglucose <=> UDP-D-galactose(2-) in the cytosol. UDPglucose 4-Epimerase (EC 5.1.3.2), encoded by Shewanella_baltica_S32_bc27__testmultiplegenomes.RAST.CDS.1504 or Shewanella_baltica_S32_bc27__testmultiplegenomes.RAST.CDS.3151 or Shewanella_baltica_S32_bc27__testmultiplegenomes.RAST.CDS.3054.

Genes: Shewanella_baltica_S32_bc27__testmultiplegenomes.RAST.CDS.3827, Shewanella_baltica_S32_bc27__testmultiplegenomes.RAST.CDS.1505, Shewanella_baltica_S32_bc27__testmultiplegenomes.RAST.CDS.1504, Shewanella_baltica_S32_bc27__testmultiplegenomes.RAST.CDS.3151, Shewanella_baltica_S32_bc27__testmultiplegenomes.RAST.CDS.3054